SRR9220002.asm1 (Gibbons-Lab/2021_microbiome_course_data): Lysine metabolism
Organism: an organism or community that the file does not name
5 reactions and 3 genes.
The model file names no subsystems; reactions are grouped by the subsystem or pathway that their identifiers have in BiGG, VMH, KEGG or MetaCyc, so a group may be only a fragment of its pathway.

1. L-aminoadipate-semialdehyde dehydrogenase (NADH), EC 1.2.1.31
   L 2 Aminoadipate 6 semialdehyde + H2O + NAD+ => L 2 Aminoadipate + 2 H+ + NADH  (cytosol)

2. 2 aminoadipate transaminase, EC 2.6.1.39
   2 Oxoadipate + L-Glutamate <=> L 2 Aminoadipate + 2-Oxoglutarate  (cytosol)
   Genes: k141_15_83 or k141_28_418

3. Glutaryl-CoA synthetase, EC 6.2.1.6
   ATP + CoA + Glutarate => ADP + Glutaryl-CoA mitochondria + Phosphate  (cytosol)
   Genes: k141_28_450

4. Glutaryl CoAdihydrolipoamide S succinyltransferase, EC 2.3.1.61
   S-Glutaryldihydrolipoamide + CoA <=> Dihydrolipoamide + Glutaryl-CoA mitochondria  (cytosol)

5. 2 Oxoadipatelipoamde 2 oxidoreductase decarboxylating and acceptor succinylating, EC 1.2.4.2
   2 Oxoadipate + H+ + Lipoamide => S-Glutaryldihydrolipoamide + CO2  (cytosol)